AGORA2 Streptococcus agalactiae FSL C1 487: Pentose and glucuronate interconversions
Organism: Streptococcus agalactiae FSL C1 487
19 reactions and 24 genes.

- D-Arabinonate ⇌ 2-Dehydro-3-deoxy-D-xylonate + Water in the cytosol. D-Arabinonate hydro-lyase, encoded by WP_001270887.1.
- L-arabinose ⇌ L-Ribulose in the cytosol. L-arabinose isomerase (EC 5.3.1.4), encoded by SAG0007_RS118395 or SAG0007_RS118230 or WP_001294260.1.
- 2-Deoxy-D-gluconate + Nicotinamide adenine dinucleotide ⇌ 3-Dehydro-2-deoxy-D-gluconate + proton + Nicotinamide adenine dinucleotide - reduced in the cytosol. 2-deoxy-D-gluconate 3-dehydrogenase, encoded by SAG0007_RS119980.
- hydrogenphosphate + GDP-L-galactose ⇌ D-galactopyranose 1-phosphate + GDP + proton in the cytosol. GDP-L-galactose phosphorylase, encoded by QOR44_RS06580.
- D-gluconate + Nicotinamide adenine dinucleotide ⇌ 5-Dehydro-D-gluconate + proton + Nicotinamide adenine dinucleotide - reduced in the cytosol. D-Gluconate:NAD+ 5-oxidoreductase, encoded by dhuD.
- gamma-D-Galactonolactone + Water ⇌ D-Galactonate + proton in the cytosol. D-Galactono-1,4-lactone hydroxyacylhydrolase, encoded by WP_000240199.1.
- ATP + D-Galacturonate ⇌ ADP + D-Galacturonate 1-phosphate in the cytosol. ATP:D-galacturonate 1-phosphotransferase, encoded by udk.
- D-glucuronate ⇌ D-Fructuronate in the cytosol. glucuronate isomerase (D-glucuronate) (EC 5.3.1.12), encoded by WP_000885300.1 or SAG0007_RS117520.
- D-Mannonate + Nicotinamide adenine dinucleotide ⇌ D-Fructuronate + proton + Nicotinamide adenine dinucleotide - reduced in the cytosol. Mannonate oxidoreductase (EC 1.1.1.57), encoded by SAG0007_RS117510.
- D-Galacturonate ⇌ D-Tagaturonate in the cytosol. glucuronate isomerase (D-galacturonate) (EC 5.3.1.12), encoded by WP_000885300.1 or SAG0007_RS117520.
- D-Mannonate → 2-Dehydro-3-deoxy-D-gluconate + Water in the cytosol. D-mannonate hydrolyase (EC 4.2.1.8), encoded by WP_000426044.1 or SAG0007_RS117515.
- 2-Dehydro-3-deoxy-D-gluconate + ATP → 2-Dehydro-3-deoxy-D-gluconate 6-phosphate + ADP + proton in the cytosol. 2-dehydro-3-deoxygluconokinase (EC 2.7.1.178, 2.7.1.45), encoded by (SAG0007_RS112860 or SAG0007_RS119970) or SAG0007_RS114435.
- 2-Dehydro-3-deoxy-D-gluconate + Nicotinamide adenine dinucleotide ⇌ 2,5-Diketo-3-deoxy-D-gluconate + proton + Nicotinamide adenine dinucleotide - reduced in the cytosol. 2-deoxy-D-gluconate 3-dehydrogenase, encoded by SAG0007_RS119980.
- L-Ribulose 5-phosphate ⇌ L-Xylulose 5-phosphate in the cytosol. L-ribulose-5-phosphate 3-epimerase (EC 5.1.3.22, 5.-.-.-), encoded by 1154771.3.48_38.peg.
- L-Ribulose 5-phosphate ⇌ D-xylulose 5-phosphate(2-) in the cytosol. L-ribulose-phosphate 4-epimerase (EC 5.1.3.4), encoded by SAG0007_RS120780 or WP_001129977.1.
- L-Xylulose 1-phosphate → Dihydroxyacetone phosphate + glycolaldehyde in the cytosol. Rhamnulose-1-phosphate aldolase (xylulose-1-phosphate) (EC 4.1.2.19), encoded by SAG0007_RS120830.
- Undecaprenyl phosphate + UDP-D-galactose(2-) ⇌ alpha-D-Galactosyl-diphosphoundecaprenol + UMP in the cytosol. UDP galactose:undecaprenyl-phosphate galactose phosphotransferase, encoded by SAG0007_RS119755.
- UDPglucose ⇌ Water + UDP-4-dehydro-6-deoxy-D-glucose in the cytosol. UDP-glucose 4,6-hydro-lyase (UDP-4-dehydro-6-deoxy-D-glucose-forming), encoded by SAG0007_RS117515 or WP_000426044.1.
- aldehydo-D-xylose ⇌ D-xylulose in the cytosol. xylose isomerase (EC 5.3.1.5), encoded by QOR44_RS02235 or SAG0007_RS118470.